# Phenylalanine metabolism - Thalassolituus oleivorans R6-15
KEGG pathway tor00360
Organism: Thalassolituus oleivorans R6-15 (Prokaryotes > Bacteria > other Gammaproteobacteria > Thalassolituus)
Genes are placed on KEGG's reference pathway by orthology. The organism may not use every step.
Class: Metabolism > Amino acid metabolism

Reactions
  Phenylpyruvate <=> L-Phenylalanine. L-Phenylalanine + 2-Oxoglutarate <=> Phenylpyruvate + L-Glutamate (R00694, EC 2.6.1.1, 2.6.1.9). Catalysed by aspartate aminotransferase: R615_06415; histidinol-phosphate aminotransferase: R615_02190, R615_06240.
  2-Phenylacetamide => Phenylacetic acid. 2-Phenylacetamide + H2O <=> Phenylacetic acid + Ammonia (R02540, EC 3.5.1.4). Catalysed by amidase: R615_10640, amiE (R615_04245).
  L-Phenylalanine => 2-Phenylacetamide. L-Phenylalanine + Oxygen <=> 2-Phenylacetamide + CO2 (R00698, EC 1.11.1.21). Catalysed by catalase-peroxidase: R615_16395.
